mbry_add_from_modelseed_5 (xinlia/BuildGEM): Toluene degradation
Organism: Methylocystis bryophila
5 reactions.
The model file names no subsystems; reactions are grouped by the subsystem or pathway that their identifiers have in BiGG, VMH, KEGG or MetaCyc, so a group may be only a fragment of its pathway.

reaction | equation | compartment | EC | gene rule | PMID
rxn16082_c0: dienelactone hydrolase | 3-Chloro-2-methyldienelactone + H2O => 3-Chloro-2-methylmaleylacetate + H+ | cytosol | 3.1.1.45 | - | -
rxn16084_c0: dienelactone hydrolase | 2-Chloro-5-methyl-cis-dienelactone + H2O => 2-Chloro-5-methylmaleylacetate + H+ | cytosol | 3.1.1.45 | - | -
rxn11959_c0: toluene, ferredoxin:oxygen oxidoreductase | Phenylcarbinol + Oxidizedferredoxin + H2O => Reducedferredoxin + O2 + 2 H+ + Toluol | cytosol | 1.14.13.-, 1.14.15.- | - | -
rxn02541_c0: Toluene,NADPH:oxogen oxidoreductase (3-hydroxylating) | Toluol + NADPH + O2 + H+ => m-Cresol + H2O + NADP | cytosol | 1.14.13.- | - | -
rxn03937_c0: rxn03937 | Toluol => p-Cresol | cytosol | - | - | -